AGORA2 Staphylococcus aureus subsp aureus VRS6: Starch and sucrose metabolism
Organism: Staphylococcus aureus subsp aureus VRS6
5 reactions and 3 genes.

- H2O + Sucrose 6-phosphate => D-Fructose + D-Glucose 6-phosphate in the cytosol. beta-fructofuranosidase (EC 3.2.1.26), no gene assigned.
- H2O + Maltose => 2 D-glucose in the cytosol. Alpha-Glucosidase (EC 3.2.1.20), encoded by MQK_RS12385.
- H2O + Maltose 6-phosphate => D-Glucose 6-phosphate + D-glucose in the cytosol. maltose-6-phosphate hydrolase (EC 3.2.1.122), no gene assigned.
- Acetyl-CoA + Maltose <=> Acetyl-maltose + CoA in the cytosol. maltose O-acetyltransferase (EC 2.3.1.79), encoded by MQK_RS17655.
- H2O + alpha,alpha-Trehalose 6-phosphate => D-Glucose 6-phosphate + D-glucose in the cytosol. trehalose-6-phosphate hydrolase (EC 3.2.1.93), encoded by MQK_RS07465.

Genes: MQK_RS12385, MQK_RS17655, MQK_RS07465